AGORA2 Staphylococcus aureus subsp aureus M809: Fatty acid synthesis
Organism: Staphylococcus aureus subsp aureus M809
119 reactions and 9 genes.

1. 2-methylpropionyl-ACPmalonyl-[acyl-carrier-protein] C-acyltransferase (decarboxylating) (3OAS2M3), EC 2.3.1.41
   2-methylpropionyl-ACP,isobutyryl-ACP + proton + Malonyl-[acyl-carrier protein] → 4-methyl-3-oxo-pentanoyl-ACP + acyl carrier protein + Carbon dioxide  (cytosol)
   Genes: SAZG_RS08300 and SAZG_RS08295

2. 4-methyl-3-oxo-pentanoyl-ACPNADP+ oxidoreductase (3OAR4M5), EC 1.1.1.100
   4-methyl-3-oxo-pentanoyl-ACP + proton + Nicotinamide adenine dinucleotide phosphate - reduced ⇌ 4-methyl-3-hydroxy-pentanoyl-ACP + Nicotinamide adenine dinucleotide phosphate  (cytosol)
   Genes: SAZG_RS09505

3. 3-methylbutanoyl-ACPmalonyl-[acyl-carrier-protein] C-acyltransferase (decarboxylating) (3OAS3M4), EC 2.3.1.41
   3-methylbutanoyl-ACP,isovaleryl-ACP + proton + Malonyl-[acyl-carrier protein] → 5-methyl-3-oxo-hexanoyl-ACP + acyl carrier protein + Carbon dioxide  (cytosol)
   Genes: SAZG_RS08300 and SAZG_RS08295

4. 5-methyl-3-oxo-hexanoyl-ACPNADP+ oxidoreductase (3OAR5M6), EC 1.1.1.100
   5-methyl-3-oxo-hexanoyl-ACP + proton + Nicotinamide adenine dinucleotide phosphate - reduced ⇌ 5-methyl-3-hydroxy-hexanoyl-ACP + Nicotinamide adenine dinucleotide phosphate  (cytosol)
   Genes: SAZG_RS09505

5. 5-methyl-3-hydroxy-hexanoyl-ACP hydro-lyase (3HAD5M6), EC 4.2.1.59
   5-methyl-3-hydroxy-hexanoyl-ACP → 5-methyl-trans-hex-2-enoyl-ACP + Water  (cytosol)

6. 5-methyl-trans-hex-2-enoyl-ACPNAD+ oxidoreductase (A-specific) (EAR5M6x), EC 1.3.1.9
   5-methyl-trans-hex-2-enoyl-ACP + proton + Nicotinamide adenine dinucleotide - reduced → 5-methyl-hexanoyl-ACP + Nicotinamide adenine dinucleotide  (cytosol)
   Genes: SAZG_RS08435

7. 5-methyl-hexanoyl-ACPmalonyl-[acyl-carrier-protein] C-acyltransferase (decarboxylating) (3OAS5M6), EC 2.3.1.41
   5-methyl-hexanoyl-ACP + proton + Malonyl-[acyl-carrier protein] → 7-methyl-3-oxo-octanoyl-ACP + acyl carrier protein + Carbon dioxide  (cytosol)
   Genes: SAZG_RS08300 and SAZG_RS08295

8. 7-methyl-3-oxo-octanoyl-ACPNADP+ oxidoreductase (3OAR7M8), EC 1.1.1.100
   7-methyl-3-oxo-octanoyl-ACP + proton + Nicotinamide adenine dinucleotide phosphate - reduced ⇌ 7-methyl-3-hydroxy-octanoyl-ACP + Nicotinamide adenine dinucleotide phosphate  (cytosol)
   Genes: SAZG_RS09505

9. 7-methyl-3-hydroxy-octanoyl-ACP hydro-lyase (3HAD7M8), EC 4.2.1.59
   7-methyl-3-hydroxy-octanoyl-ACP → 7-methyl-trans-oct-2-enoyl-ACP + Water  (cytosol)

10. 7-methyl-trans-oct-2-enoyl-ACPNAD+ oxidoreductase (A-specific) (EAR7M8x), EC 1.3.1.9
   7-methyl-trans-oct-2-enoyl-ACP + proton + Nicotinamide adenine dinucleotide - reduced → 7-methyl-octanoyl-ACP + Nicotinamide adenine dinucleotide  (cytosol)
   Genes: SAZG_RS08435

11. 7-methyl-octanoyl-ACPmalonyl-[acyl-carrier-protein] C-acyltransferase (decarboxylating) (3OAS7M8), EC 2.3.1.41
   7-methyl-octanoyl-ACP + proton + Malonyl-[acyl-carrier protein] → 9-methyl-3-oxo-decanoyl-ACP + acyl carrier protein + Carbon dioxide  (cytosol)
   Genes: SAZG_RS08300 and SAZG_RS08295

12. 9-methyl-3-oxo-decanoyl-ACPNADP+ oxidoreductase (3OAR9M10), EC 1.1.1.100
   9-methyl-3-oxo-decanoyl-ACP + proton + Nicotinamide adenine dinucleotide phosphate - reduced ⇌ 9-methyl-3-hydroxy-decanoyl-ACP + Nicotinamide adenine dinucleotide phosphate  (cytosol)
   Genes: SAZG_RS09505

13. 9-methyl-3-hydroxy-decanoyl-ACP hydro-lyase (3HAD9M10), EC 4.2.1.59
   9-methyl-3-hydroxy-decanoyl-ACP → 9-methyl-trans-dec-2-enoyl-ACP + Water  (cytosol)

14. 9-methyl-trans-dec-2-enoyl-ACPNAD+ oxidoreductase (A-specific) (EAR9M10x), EC 1.3.1.9
   9-methyl-trans-dec-2-enoyl-ACP + proton + Nicotinamide adenine dinucleotide - reduced → 9-methyl-decanoyl-ACP + Nicotinamide adenine dinucleotide  (cytosol)
   Genes: SAZG_RS08435

15. 9-methyl-decanoyl-ACPmalonyl-[acyl-carrier-protein] C-acyltransferase (decarboxylating) (3OAS9M10), EC 2.3.1.41
   9-methyl-decanoyl-ACP + proton + Malonyl-[acyl-carrier protein] → 11-methyl-3-oxo-dodecanoyl-ACP + acyl carrier protein + Carbon dioxide  (cytosol)
   Genes: SAZG_RS08300 and SAZG_RS08295

16. 11-methyl-3-oxo-dodecanoyl-ACPNADP+ oxidoreductase (3OAR11M12), EC 1.1.1.100
   11-methyl-3-oxo-dodecanoyl-ACP + proton + Nicotinamide adenine dinucleotide phosphate - reduced ⇌ 11-methyl-3-hydroxy-dodecanoyl-ACP + Nicotinamide adenine dinucleotide phosphate  (cytosol)
   Genes: SAZG_RS09505

17. 11-methyl-3-hydroxy-dodecanoyl-ACP hydro-lyase (3HAD11M12), EC 4.2.1.59
   11-methyl-3-hydroxy-dodecanoyl-ACP → 11-methyl-trans-dodec-2-enoyl-ACP + Water  (cytosol)

18. 11-methyl-trans-dodec-2-enoyl-ACPNAD+ oxidoreductase (A-specific) (EAR11M12x), EC 1.3.1.9
   11-methyl-trans-dodec-2-enoyl-ACP + proton + Nicotinamide adenine dinucleotide - reduced → 11-methyl-dodecanoyl-ACP + Nicotinamide adenine dinucleotide  (cytosol)
   Genes: SAZG_RS08435

19. 11-methyl-dodecanoyl-ACPmalonyl-[acyl-carrier-protein] C-acyltransferase (decarboxylating) (3OAS11M12), EC 2.3.1.41
   11-methyl-dodecanoyl-ACP + proton + Malonyl-[acyl-carrier protein] → 13-methyl-3-oxo-tetra-decanoyl-ACP + acyl carrier protein + Carbon dioxide  (cytosol)
   Genes: SAZG_RS08295 and SAZG_RS08300

20. 13-methyl-3-oxo-tetra-decanoyl-ACPNADP+ oxidoreductase (3OAR13M14), EC 1.1.1.100
   13-methyl-3-oxo-tetra-decanoyl-ACP + proton + Nicotinamide adenine dinucleotide phosphate - reduced ⇌ 13-methyl-3-hydroxy-tetra-decanoyl-ACP + Nicotinamide adenine dinucleotide phosphate  (cytosol)
   Genes: SAZG_RS09505

21. 13-methyl-3-hydroxy-tetra-decanoyl-ACP hydro-lyase (3HAD13M14), EC 4.2.1.59
   13-methyl-3-hydroxy-tetra-decanoyl-ACP → 13-methyl-trans-tetra-dec-2-enoyl-ACP + Water  (cytosol)

22. 13-methyl-trans-tetra-dec-2-enoyl-ACPNAD+ oxidoreductase (A-specific) (EAR13M14x), EC 1.3.1.9
   13-methyl-trans-tetra-dec-2-enoyl-ACP + proton + Nicotinamide adenine dinucleotide - reduced → 13-methyl-tetra-decanoyl-ACP + Nicotinamide adenine dinucleotide  (cytosol)
   Genes: SAZG_RS08435

23. 13-methyl-tetra-decanoyl-ACPmalonyl-[acyl-carrier-protein] C-acyltransferase (decarboxylating) (3OAS13M14), EC 2.3.1.41
   13-methyl-tetra-decanoyl-ACP + proton + Malonyl-[acyl-carrier protein] → 15-methyl-3-oxo-hexa-decanoyl-ACP + acyl carrier protein + Carbon dioxide  (cytosol)
   Genes: SAZG_RS08295 and SAZG_RS08300

24. 15-methyl-3-oxo-hexa-decanoyl-ACPNADP+ oxidoreductase (3OAR15M16), EC 1.1.1.100
   15-methyl-3-oxo-hexa-decanoyl-ACP + proton + Nicotinamide adenine dinucleotide phosphate - reduced ⇌ 15-methyl-3-hydroxy-hexa-decanoyl-ACP + Nicotinamide adenine dinucleotide phosphate  (cytosol)
   Genes: SAZG_RS09505

25. 15-methyl-3-hydroxy-hexa-decanoyl-ACP hydro-lyase (3HAD15M16), EC 4.2.1.59
   15-methyl-3-hydroxy-hexa-decanoyl-ACP → 15-methyl-trans-hexa-dec-2-enoyl-ACP + Water  (cytosol)

26. 15-methyl-trans-hexa-dec-2-enoyl-ACPNAD+ oxidoreductase (A-specific) (EAR15M16x), EC 1.3.1.9
   15-methyl-trans-hexa-dec-2-enoyl-ACP + proton + Nicotinamide adenine dinucleotide - reduced → 15-methyl-hexa-decanoyl-ACP + Nicotinamide adenine dinucleotide  (cytosol)
   Genes: SAZG_RS08435

27. 4-methyl-3-oxo-hexanoyl-ACPmalonyl-[acyl-carrier-protein] C-acyltransferase (decarboxylating) (3OAS4M3O6), EC 2.3.1.41
   2-methylbutanoyl-ACP,2-methylbutyryl-ACP + proton + Malonyl-[acyl-carrier protein] → 4-methyl-3-oxo-hexanoyl-ACP + acyl carrier protein + Carbon dioxide  (cytosol)
   Genes: SAZG_RS08295 and SAZG_RS08300

28. 4-methyl-3-oxo-hexanoyl-ACPNADP+ oxidoreductase (3OAR4M6), EC 1.1.1.100
   4-methyl-3-oxo-hexanoyl-ACP + proton + Nicotinamide adenine dinucleotide phosphate - reduced ⇌ 4-methyl-3-hydroxy-hexanoyl-ACP + Nicotinamide adenine dinucleotide phosphate  (cytosol)
   Genes: SAZG_RS09505

29. 4-methyl-3-hydroxy-hexanoyl-ACP hydro-lyase (3HAD4M6), EC 4.2.1.59
   4-methyl-3-hydroxy-hexanoyl-ACP → 4-methyl-trans-hex-2-enoyl-ACP + Water  (cytosol)

30. 4-methyl-trans-hex-2-enoyl-ACPNAD+ oxidoreductase (A-specific) (EAR4M6x), EC 1.3.1.9
   4-methyl-trans-hex-2-enoyl-ACP + proton + Nicotinamide adenine dinucleotide - reduced → 4-methyl-hexanoyl-ACP + Nicotinamide adenine dinucleotide  (cytosol)
   Genes: SAZG_RS08435

31. 4-methyl-hexanoyl-ACPmalonyl-[acyl-carrier-protein] C-acyltransferase (decarboxylating) (3OAS4M6), EC 2.3.1.41
   4-methyl-hexanoyl-ACP + proton + Malonyl-[acyl-carrier protein] → 6-methyl-3-oxo-octanoyl-ACP + acyl carrier protein + Carbon dioxide  (cytosol)
   Genes: SAZG_RS08300 and SAZG_RS08295

32. 6-methyl-3-oxo-octanoyl-ACPNADP+ oxidoreductase (3OAR6M8), EC 1.1.1.100
   6-methyl-3-oxo-octanoyl-ACP + proton + Nicotinamide adenine dinucleotide phosphate - reduced ⇌ 6-methyl-3-hydroxy-octanoyl-ACP + Nicotinamide adenine dinucleotide phosphate  (cytosol)
   Genes: SAZG_RS09505

33. 6-methyl-3-hydroxy-octanoyl-ACP hydro-lyase (3HAD6M8), EC 4.2.1.59
   6-methyl-3-hydroxy-octanoyl-ACP → 6-methyl-trans-oct-2-enoyl-ACP + Water  (cytosol)

34. 6-methyl-trans-oct-2-enoyl-ACPNAD+ oxidoreductase (A-specific) (EAR6M8x), EC 1.3.1.9
   6-methyl-trans-oct-2-enoyl-ACP + proton + Nicotinamide adenine dinucleotide - reduced → 6-methyl-octanoyl-ACP + Nicotinamide adenine dinucleotide  (cytosol)
   Genes: SAZG_RS08435

35. 6-methyl-octanoyl-ACPmalonyl-[acyl-carrier-protein] C-acyltransferase (decarboxylating) (3OAS6M8), EC 2.3.1.41
   6-methyl-octanoyl-ACP + proton + Malonyl-[acyl-carrier protein] → 8-methyl-3-oxo-decanoyl-ACP + acyl carrier protein + Carbon dioxide  (cytosol)
   Genes: SAZG_RS08295 and SAZG_RS08300

36. 8-methyl-3-oxo-decanoyl-ACPNADP+ oxidoreductase (3OAR8M10), EC 1.1.1.100
   8-methyl-3-oxo-decanoyl-ACP + proton + Nicotinamide adenine dinucleotide phosphate - reduced ⇌ 8-methyl-3-hydroxy-decanoyl-ACP + Nicotinamide adenine dinucleotide phosphate  (cytosol)
   Genes: SAZG_RS09505

37. 8-methyl-3-hydroxy-decanoyl-ACP hydro-lyase (3HAD8M10), EC 4.2.1.59
   8-methyl-3-hydroxy-decanoyl-ACP → 8-methyl-trans-dec-2-enoyl-ACP + Water  (cytosol)

38. 8-methyl-trans-dec-2-enoyl-ACPNAD+ oxidoreductase (A-specific) (EAR8M10x), EC 1.3.1.9
   8-methyl-trans-dec-2-enoyl-ACP + proton + Nicotinamide adenine dinucleotide - reduced → 8-methyl-decanoyl-ACP + Nicotinamide adenine dinucleotide  (cytosol)
   Genes: SAZG_RS08435

39. 8-methyl-decanoyl-ACPmalonyl-[acyl-carrier-protein] C-acyltransferase (decarboxylating) (3OAS8M10), EC 2.3.1.41
   8-methyl-decanoyl-ACP + proton + Malonyl-[acyl-carrier protein] → 10-methyl-3-oxo-dodecanoyl-ACP + acyl carrier protein + Carbon dioxide  (cytosol)
   Genes: SAZG_RS08295 and SAZG_RS08300

40. 10-methyl-3-oxo-dodecanoyl-ACPNADP+ oxidoreductase (3OAR10M12), EC 1.1.1.100
   10-methyl-3-oxo-dodecanoyl-ACP + proton + Nicotinamide adenine dinucleotide phosphate - reduced ⇌ 10-methyl-3-hydroxy-dodecanoyl-ACP + Nicotinamide adenine dinucleotide phosphate  (cytosol)
   Genes: SAZG_RS09505

41. 10-methyl-3-hydroxy-dodecanoyl-ACP hydro-lyase (3HAD10M12), EC 4.2.1.59
   10-methyl-3-hydroxy-dodecanoyl-ACP → 10-methyl-trans-dodec-2-enoyl-ACP + Water  (cytosol)

42. 10-methyl-trans-dodec-2-enoyl-ACPNAD+ oxidoreductase (A-specific) (EAR10M12x), EC 1.3.1.9
   10-methyl-trans-dodec-2-enoyl-ACP + proton + Nicotinamide adenine dinucleotide - reduced → 10-methyl-dodecanoyl-ACP + Nicotinamide adenine dinucleotide  (cytosol)
   Genes: SAZG_RS08435

43. 10-methyl-dodecanoyl-ACPmalonyl-[acyl-carrier-protein] C-acyltransferase (decarboxylating) (3OAS10M12), EC 2.3.1.41
   10-methyl-dodecanoyl-ACP + proton + Malonyl-[acyl-carrier protein] → 12-methyl-3-oxo-tetra-decanoyl-ACP + acyl carrier protein + Carbon dioxide  (cytosol)
   Genes: SAZG_RS08300 and SAZG_RS08295

44. 12-methyl-3-oxo-tetra-decanoyl-ACPNADP+ oxidoreductase (3OAR12M14), EC 1.1.1.100
   12-methyl-3-oxo-tetra-decanoyl-ACP + proton + Nicotinamide adenine dinucleotide phosphate - reduced ⇌ 12-methyl-3-hydroxy-tetra-decanoyl-ACP + Nicotinamide adenine dinucleotide phosphate  (cytosol)
   Genes: SAZG_RS09505

45. 12-methyl-3-hydroxy-tetra-decanoyl-ACP hydro-lyase (3HAD12M14), EC 4.2.1.59
   12-methyl-3-hydroxy-tetra-decanoyl-ACP → 12-methyl-trans-tetra-dec-2-enoyl-ACP + Water  (cytosol)

46. 12-methyl-trans-tetra-dec-2-enoyl-ACPNAD+ oxidoreductase (A-specific) (EAR12M14x), EC 1.3.1.9
   12-methyl-trans-tetra-dec-2-enoyl-ACP + proton + Nicotinamide adenine dinucleotide - reduced → 12-methyl-tetra-decanoyl-ACP + Nicotinamide adenine dinucleotide  (cytosol)
   Genes: SAZG_RS08435

47. 12-methyl-tetra-decanoyl-ACPmalonyl-[acyl-carrier-protein] C-acyltransferase (decarboxylating) (3OAS12M14), EC 2.3.1.41
   12-methyl-tetra-decanoyl-ACP + proton + Malonyl-[acyl-carrier protein] → 14-methyl-3-oxo-hexa-decanoyl-ACP + acyl carrier protein + Carbon dioxide  (cytosol)
   Genes: SAZG_RS08300 and SAZG_RS08295

48. 14-methyl-3-oxo-hexa-decanoyl-ACPNADP+ oxidoreductase (3OAR14M16), EC 1.1.1.100
   14-methyl-3-oxo-hexa-decanoyl-ACP + proton + Nicotinamide adenine dinucleotide phosphate - reduced ⇌ 14-methyl-3-hydroxy-hexa-decanoyl-ACP + Nicotinamide adenine dinucleotide phosphate  (cytosol)
   Genes: SAZG_RS09505

49. 14-methyl-3-hydroxy-hexa-decanoyl-ACP hydro-lyase (3HAD14M16), EC 4.2.1.59
   14-methyl-3-hydroxy-hexa-decanoyl-ACP → 14-methyl-trans-hexa-dec-2-enoyl-ACP + Water  (cytosol)

50. 14-methyl-trans-hexa-dec-2-enoyl-ACPNAD+ oxidoreductase (A-specific) (EAR14M16x), EC 1.3.1.9
   14-methyl-trans-hexa-dec-2-enoyl-ACP + proton + Nicotinamide adenine dinucleotide - reduced → 14-methyl-hexa-decanoyl-ACP + Nicotinamide adenine dinucleotide  (cytosol)
   Genes: SAZG_RS08435

51. 10-methyl-trans-undec-2-enoyl-ACPNAD+ oxidoreductase (A-specific) (EAR10M11x), EC 1.3.1.9
   10-methyl-trans-undec-2-enoyl-ACP + proton + Nicotinamide adenine dinucleotide - reduced → 10-methyl-undecanoyl-ACP + Nicotinamide adenine dinucleotide  (cytosol)
   Genes: SAZG_RS08435

52. 10-methyl-undecanoyl-ACPmalonyl-[acyl-carrier-protein] C-acyltransferase (decarboxylating) (3OAS10M11), EC 2.3.1.41
   10-methyl-undecanoyl-ACP + proton + Malonyl-[acyl-carrier protein] → 12-methyl-3-oxo-tridecanoyl-ACP + acyl carrier protein + Carbon dioxide  (cytosol)
   Genes: SAZG_RS08295 and SAZG_RS08300

53. 12-methyl-3-oxo-tridecanoyl-ACPNADP+ oxidoreductase (3OAR12M13), EC 1.1.1.100
   12-methyl-3-oxo-tridecanoyl-ACP + proton + Nicotinamide adenine dinucleotide phosphate - reduced ⇌ 12-methyl-3-hydroxy-tridecanoyl-ACP + Nicotinamide adenine dinucleotide phosphate  (cytosol)
   Genes: SAZG_RS09505

54. 12-methyl-trans-tridec-2-enoyl-ACPNAD+ oxidoreductase (A-specific) (EAR12M13x), EC 1.3.1.9
   12-methyl-trans-tridec-2-enoyl-ACP + proton + Nicotinamide adenine dinucleotide - reduced → 12-methyl-tridecanoyl-ACP + Nicotinamide adenine dinucleotide  (cytosol)
   Genes: SAZG_RS08435

55. 12-methyl-tridecanoyl-ACPmalonyl-[acyl-carrier-protein] C-acyltransferase (decarboxylating) (3OAS12M13), EC 2.3.1.41
   12-methyl-tridecanoyl-ACP + proton + Malonyl-[acyl-carrier protein] → 14-methyl-3-oxo-pentadecanoyl-ACP + acyl carrier protein + Carbon dioxide  (cytosol)
   Genes: SAZG_RS08295 and SAZG_RS08300

56. 14-methyl-3-oxo-pentadecanoyl-ACPNADP+ oxidoreductase (3OAR14M15), EC 1.1.1.100
   14-methyl-3-oxo-pentadecanoyl-ACP + proton + Nicotinamide adenine dinucleotide phosphate - reduced ⇌ 14-methyl-3-hydroxy-pentadecanoyl-ACP + Nicotinamide adenine dinucleotide phosphate  (cytosol)
   Genes: SAZG_RS09505

57. 14-methyl-trans-pentadec-2-enoyl-ACPNAD+ oxidoreductase (A-specific) (EAR14M15x), EC 1.3.1.9
   14-methyl-trans-pentadec-2-enoyl-ACP + proton + Nicotinamide adenine dinucleotide - reduced → 14-methyl-pentadecanoyl-ACP + Nicotinamide adenine dinucleotide  (cytosol)
   Genes: SAZG_RS08435

58. 4-methyl-trans-pent-2-enoyl-ACPNAD+ oxidoreductase (A-specific) (EAR4M5x), EC 1.3.1.9
   4-methyl-trans-pent-2-enoyl-ACP + proton + Nicotinamide adenine dinucleotide - reduced → 4-methyl-pentanoyl-ACP + Nicotinamide adenine dinucleotide  (cytosol)
   Genes: SAZG_RS08435

59. 4-methyl-pentanoyl-ACPmalonyl-[acyl-carrier-protein] C-acyltransferase (decarboxylating) (3OAS4M5), EC 2.3.1.41
   4-methyl-pentanoyl-ACP + proton + Malonyl-[acyl-carrier protein] → 6-methyl-3-oxo-heptanoyl-ACP + acyl carrier protein + Carbon dioxide  (cytosol)
   Genes: SAZG_RS08295 and SAZG_RS08300

60. 6-methyl-3-oxo-heptanoyl-ACPNADP+ oxidoreductase (3OAR6M7), EC 1.1.1.100
   6-methyl-3-oxo-heptanoyl-ACP + proton + Nicotinamide adenine dinucleotide phosphate - reduced ⇌ 6-methyl-3-hydroxy-heptanoyl-ACP + Nicotinamide adenine dinucleotide phosphate  (cytosol)
   Genes: SAZG_RS09505

61. 6-methyl-trans-hept-2-enoyl-ACPNAD+ oxidoreductase (A-specific) (EAR6M7x), EC 1.3.1.9
   6-methyl-trans-hept-2-enoyl-ACP + proton + Nicotinamide adenine dinucleotide - reduced → 6-methyl-heptanoyl-ACP + Nicotinamide adenine dinucleotide  (cytosol)
   Genes: SAZG_RS08435

62. 6-methyl-heptanoyl-ACPmalonyl-[acyl-carrier-protein] C-acyltransferase (decarboxylating) (3OAS6M7), EC 2.3.1.41
   6-methyl-heptanoyl-ACP + proton + Malonyl-[acyl-carrier protein] → 8-methyl-3-oxo-nonanoyl-ACP + acyl carrier protein + Carbon dioxide  (cytosol)
   Genes: SAZG_RS08295 and SAZG_RS08300

63. 8-methyl-3-oxo-nonanoyl-ACPNADP+ oxidoreductase (3OAR8M9), EC 1.1.1.100
   8-methyl-3-oxo-nonanoyl-ACP + proton + Nicotinamide adenine dinucleotide phosphate - reduced ⇌ 8-methyl-3-hydroxy-nonanoyl-ACP + Nicotinamide adenine dinucleotide phosphate  (cytosol)
   Genes: SAZG_RS09505

64. 8-methyl-trans-non-2-enoyl-ACPNAD+ oxidoreductase (A-specific) (EAR8M9x), EC 1.3.1.9
   8-methyl-trans-non-2-enoyl-ACP + proton + Nicotinamide adenine dinucleotide - reduced → 8-methyl-nonanoyl-ACP + Nicotinamide adenine dinucleotide  (cytosol)
   Genes: SAZG_RS08435

65. 8-methyl-nonanoyl-ACPmalonyl-[acyl-carrier-protein] C-acyltransferase (decarboxylating) (3OAS8M9), EC 2.3.1.41
   8-methyl-nonanoyl-ACP + proton + Malonyl-[acyl-carrier protein] → 10-methyl-3-oxo-undecanoyl-ACP + acyl carrier protein + Carbon dioxide  (cytosol)
   Genes: SAZG_RS08295 and SAZG_RS08300

66. 10-methyl-3-oxo-undecanoyl-ACPNADP+ oxidoreductase (3OAR10M11), EC 1.1.1.100
   10-methyl-3-oxo-undecanoyl-ACP + proton + Nicotinamide adenine dinucleotide phosphate - reduced ⇌ 10-methyl-3-hydroxy-undecanoyl-ACP + Nicotinamide adenine dinucleotide phosphate  (cytosol)
   Genes: SAZG_RS09505

67. 2-Methylprop-2-enoyl-CoA (2-Methylbut-2-enoyl-CoA) (ECOAH9), EC 4.2.1.17
   2-methylcrotonoyl-CoA(4-) + Water ⇌ (2S,3S)-3-hydroxy-2-methylbutanoyl-CoA(4-)  (cytosol)
   Genes: SAZG_RS17845

68. 3-hydroxyacyl-CoA dehydrogenase (2-Methylacetoacetyl-CoA) (HACD9), EC 1.1.1.35
   (2S,3S)-3-hydroxy-2-methylbutanoyl-CoA(4-) + Nicotinamide adenine dinucleotide ⇌ 2-methylacetoacetyl-CoA(4-) + proton + Nicotinamide adenine dinucleotide - reduced  (cytosol)
   Genes: SAZG_RS17845 and (SAZG_RS17845 or SAZG_RS15235)

69. Fatty-Acid- Coenzyme A Ligase (Tetradecanoate) (FACOAL140i), EC 6.2.1.3
   ATP + Coenzyme A + tetradecanoate (n-C14:0) → AMP + Diphosphate + Tetradecanoyl-CoA (n-C14:0CoA)  (cytosol)
   Genes: SAZG_RS17855 or SAZG_RS06625 or SAZG_RS17630

70. C160 Fatty Acid Activation (FACOAL160i), EC 6.2.1.3
   ATP + Coenzyme A + Hexadecanoate (n-C16:0) → AMP + Palmitoyl-CoA (n-C16:0CoA) + Diphosphate  (cytosol)
   Genes: SAZG_RS17630 or SAZG_RS06625 or SAZG_RS17855

71. Fatty-Acid- Coenzyme A Ligase (Hexadecenoate) (FACOAL161)
   ATP + Coenzyme A + Hexadecenoate (n-C16:1) ⇌ AMP + Hexadecenoyl-CoA (n-C16:1CoA) + Diphosphate  (cytosol)
   Genes: SAZG_RS06625 or SAZG_RS17855 or SAZG_RS17630

72. C180 Fatty Acid Activation (FACOAL180i), EC 6.2.1.3
   ATP + Coenzyme A + octadecanoate (n-C18:0) → AMP + Diphosphate + Stearoyl-CoA (n-C18:0CoA)  (cytosol)
   Genes: SAZG_RS17855 or SAZG_RS06625 or SAZG_RS17630

73. C181 Fatty Acid Activation (FACOAL181i), EC 6.2.1.3
   ATP + Coenzyme A + octadecenoate (n-C18:1) → AMP + Octadecenoyl-CoA (n-C18:1CoA) + Diphosphate  (cytosol)
   Genes: SAZG_RS17630 or SAZG_RS17855 or SAZG_RS06625

74. fatty-acid--CoA ligase (ANTEISO15) (FACOALAI15), EC 6.2.1.3
   ATP + Coenzyme A + Fatty acid (Anteiso-C15:0) ⇌ fa4coa,Anteiso-C15:0 CoA Anteisopentadecanoyl-CoA + AMP + Diphosphate  (cytosol)
   Genes: SAZG_RS06625 or SAZG_RS17855 or SAZG_RS17630

75. fatty-acid--CoA ligase (ANTEISO17) (FACOALAI17), EC 6.2.1.3
   ATP + Coenzyme A + Fatty acid (Anteiso-C17:0) ⇌ fa12coa,Anteiso-C17:0 CoA Anteisoheptadecanoyl-CoA + AMP + Diphosphate  (cytosol)
   Genes: SAZG_RS17855 or SAZG_RS06625 or SAZG_RS17630

76. fatty-acid--CoA ligase (ISO14) (FACOALI14), EC 6.2.1.3
   ATP + Coenzyme A + Fatty acid (Iso-C14:0) ⇌ AMP + fa1coa,Iso-C14:0 CoA Isotetradecanoyl-CoA + Diphosphate  (cytosol)
   Genes: SAZG_RS17630 or SAZG_RS17855 or SAZG_RS06625

77. fatty-acid--CoA ligase (ISO15) (FACOALI15), EC 6.2.1.3
   ATP + Coenzyme A + Fatty acid (Iso-C15:0) ⇌ AMP + fa3coa,Iso-C15:0 CoA Isopentadecanoyl-CoA + Diphosphate  (cytosol)
   Genes: SAZG_RS06625 or SAZG_RS17855 or SAZG_RS17630

78. fatty-acid--CoA ligase (ISO16) (FACOALI16), EC 6.2.1.3
   ATP + Coenzyme A + Fatty acid (iso-C16:0) ⇌ AMP + fa6coa,Iso-C16:0 CoA Isohexadecanoyl-CoA + Diphosphate  (cytosol)
   Genes: SAZG_RS17630 or SAZG_RS06625 or SAZG_RS17855

79. fatty-acid--CoA ligase (ISO17) (FACOALI17), EC 6.2.1.3
   ATP + Coenzyme A + Fatty acid (Iso-C17:0) ⇌ AMP + fa11coa, Iso-C17:0 CoA Isoheptadecanoyl-CoA + Diphosphate  (cytosol)
   Genes: SAZG_RS06625 or SAZG_RS17855 or SAZG_RS17630

80. 3-hydroxyacyl-CoA dehydrogenase (acetoacetyl-CoA) (HACD1), EC 1.1.1.35
   Acetoacetyl-CoA + proton + Nicotinamide adenine dinucleotide - reduced ⇌ (S)-3-hydroxybutanoyl-CoA(4-) + Nicotinamide adenine dinucleotide  (cytosol)
   Genes: (SAZG_RS17845 or SAZG_RS15235) and SAZG_RS17845

81. 3-hydroxyacyl-CoA dehydrogenase (3-oxohexanoyl-CoA) (HACD2), EC 1.1.1.35
   3-Oxohexanoyl-CoA + proton + Nicotinamide adenine dinucleotide - reduced ⇌ (S)-3-Hydroxyhexanoyl-CoA + Nicotinamide adenine dinucleotide  (cytosol)
   Genes: SAZG_RS17845 and (SAZG_RS15235 or SAZG_RS17845)

82. 3-hydroxyacyl-CoA dehydrogenase (3-oxooctanoyl-CoA) (HACD3), EC 1.1.1.35
   3-Oxooctanoyl-CoA + proton + Nicotinamide adenine dinucleotide - reduced ⇌ (S)-3-Hydroxyoctanoyl-CoA + Nicotinamide adenine dinucleotide  (cytosol)
   Genes: SAZG_RS17845 and (SAZG_RS17845 or SAZG_RS15235)

83. 3-hydroxyacyl-CoA dehydrogenase (3-oxodecanoyl-CoA) (HACD4), EC 1.1.1.35
   3-Oxodecanoyl-CoA + proton + Nicotinamide adenine dinucleotide - reduced ⇌ (S)-3-Hydroxydecanoyl-CoA + Nicotinamide adenine dinucleotide  (cytosol)
   Genes: (SAZG_RS17845 or SAZG_RS15235) and SAZG_RS17845

84. 3-hydroxyacyl-CoA dehydrogenase (3-oxododecanoyl-CoA) (HACD5), EC 1.1.1.35
   3-Oxododecanoyl-CoA + proton + Nicotinamide adenine dinucleotide - reduced ⇌ (S)-3-Hydroxydodecanoyl-CoA + Nicotinamide adenine dinucleotide  (cytosol)
   Genes: SAZG_RS17845 and (SAZG_RS17845 or SAZG_RS15235)

85. 3-hydroxyacyl-CoA dehydrogenase (3-oxotetradecanoyl-CoA) (HACD6), EC 1.1.1.35
   3-Oxotetradecanoyl-CoA + proton + Nicotinamide adenine dinucleotide - reduced ⇌ (S)-3-Hydroxytetradecanoyl-CoA + Nicotinamide adenine dinucleotide  (cytosol)
   Genes: (SAZG_RS15235 or SAZG_RS17845) and SAZG_RS17845

86. 3-hydroxyacyl-CoA dehydrogenase (3-oxohexadecanoyl-CoA) (HACD7), EC 1.1.1.35
   3-oxopalmitoyl-CoA(4-) + proton + Nicotinamide adenine dinucleotide - reduced ⇌ (S)-3-Hydroxyhexadecanoyl-CoA + Nicotinamide adenine dinucleotide  (cytosol)
   Genes: (SAZG_RS15235 or SAZG_RS17845) and SAZG_RS17845

87. 3-hydroxyadipyl-CoA dehydrogenase (NADH) (HADPCOADH3), EC 1.1.1.35
   (3S)-3-Hydroxyadipyl-CoA + Nicotinamide adenine dinucleotide → proton + Nicotinamide adenine dinucleotide - reduced + 3-Oxoadipyl-CoA  (cytosol)
   Genes: SAZG_RS17845 and (SAZG_RS17845 or SAZG_RS15235)

88. beta-ketoacyl-ACP synthase (KAS14), EC 2.3.1.41
   Acetyl-ACP + proton + Malonyl-[acyl-carrier protein] → acyl carrier protein + Acetoacetyl-ACP + Carbon dioxide  (cytosol)
   Genes: SAZG_RS08300 and SAZG_RS08295

89. 3-oxoacyl-[acyl-carrier-protein] reductase (n-C4:0) (3OAR40), EC 1.1.1.100
   Acetoacetyl-ACP + proton + Nicotinamide adenine dinucleotide phosphate - reduced ⇌ (3R)-3-Hydroxyacyl-[acyl-carrier protein] + Nicotinamide adenine dinucleotide phosphate  (cytosol)
   Genes: SAZG_RS09505

90. 3-hydroxyacyl-[acyl-carrier-protein] dehydratase (n-C4:0) (3HAD40), EC 4.2.1.59
   (3R)-3-Hydroxyacyl-[acyl-carrier protein] → But-2-enoyl-[acyl-carrier protein] + Water  (cytosol)

91. enoyl-[acyl-carrier-protein] reductase (NADH) (n-C4:0) (EAR40x), EC 1.3.1.9
   But-2-enoyl-[acyl-carrier protein] + proton + Nicotinamide adenine dinucleotide - reduced → Butyryl-ACP (n-C4:0ACP) + Nicotinamide adenine dinucleotide  (cytosol)
   Genes: SAZG_RS08435

92. 3-oxoacyl-[acyl-carrier-protein] synthase (n-C6:0) (3OAS60), EC 2.3.1.41
   Butyryl-ACP (n-C4:0ACP) + proton + Malonyl-[acyl-carrier protein] → 3-Oxohexanoyl-[acyl-carrier protein] + acyl carrier protein + Carbon dioxide  (cytosol)
   Genes: SAZG_RS08295 and SAZG_RS08300

93. 3-oxoacyl-[acyl-carrier-protein] reductase (n-C6:0) (3OAR60), EC 1.1.1.100
   3-Oxohexanoyl-[acyl-carrier protein] + proton + Nicotinamide adenine dinucleotide phosphate - reduced ⇌ (R)-3-Hydroxyhexanoyl-[acyl-carrier protein] + Nicotinamide adenine dinucleotide phosphate  (cytosol)
   Genes: SAZG_RS09505

94. 3-hydroxyacyl-[acyl-carrier-protein] dehydratase (n-C6:0) (3HAD60), EC 4.2.1.59
   (R)-3-Hydroxyhexanoyl-[acyl-carrier protein] → Water + trans-Hex-2-enoyl-[acyl-carrier protein]  (cytosol)

95. enoyl-[acyl-carrier-protein] reductase (NADH) (n-C6:0) (EAR60x), EC 1.3.1.9
   proton + Nicotinamide adenine dinucleotide - reduced + trans-Hex-2-enoyl-[acyl-carrier protein] → Hexanoyl-ACP (n-C6:0ACP) + Nicotinamide adenine dinucleotide  (cytosol)
   Genes: SAZG_RS08435

96. 3-oxoacyl-[acyl-carrier-protein] synthase (n-C8:0) (3OAS80), EC 2.3.1.41
   proton + Hexanoyl-ACP (n-C6:0ACP) + Malonyl-[acyl-carrier protein] → 3-Oxooctanoyl-[acyl-carrier protein] + acyl carrier protein + Carbon dioxide  (cytosol)
   Genes: SAZG_RS08295 and SAZG_RS08300

97. 3-oxoacyl-[acyl-carrier-protein] reductase (n-C8:0) (3OAR80), EC 1.1.1.100
   3-Oxooctanoyl-[acyl-carrier protein] + proton + Nicotinamide adenine dinucleotide phosphate - reduced ⇌ (R)-3-Hydroxyoctanoyl-[acyl-carrier protein] + Nicotinamide adenine dinucleotide phosphate  (cytosol)
   Genes: SAZG_RS09505

98. 3-hydroxyacyl-[acyl-carrier-protein] dehydratase (n-C8:0) (3HAD80), EC 4.2.1.59
   (R)-3-Hydroxyoctanoyl-[acyl-carrier protein] → Water + trans-Oct-2-enoyl-[acyl-carrier protein]  (cytosol)

99. enoyl-[acyl-carrier-protein] reductase (NADH) (n-C8:0) (EAR80x), EC 1.3.1.9
   proton + Nicotinamide adenine dinucleotide - reduced + trans-Oct-2-enoyl-[acyl-carrier protein] → Nicotinamide adenine dinucleotide + Octanoyl-ACP (n-C8:0ACP)  (cytosol)
   Genes: SAZG_RS08435

100. 3-oxoacyl-[acyl-carrier-protein] synthase (n-C10:0) (3OAS100), EC 2.3.1.41
   proton + Malonyl-[acyl-carrier protein] + Octanoyl-ACP (n-C8:0ACP) → 3-Oxodecanoyl-[acyl-carrier protein] + acyl carrier protein + Carbon dioxide  (cytosol)
   Genes: SAZG_RS08300 and SAZG_RS08295

101. 3-oxoacyl-[acyl-carrier-protein] reductase (n-C10:0) (3OAR100), EC 1.1.1.100
   3-Oxodecanoyl-[acyl-carrier protein] + proton + Nicotinamide adenine dinucleotide phosphate - reduced ⇌ (R)-3-Hydroxydecanoyl-[acyl-carrier protein] + Nicotinamide adenine dinucleotide phosphate  (cytosol)
   Genes: SAZG_RS09505

102. 3-hydroxyacyl-[acyl-carrier-protein] dehydratase (n-C10:0) (3HAD100), EC 4.2.1.59
   (R)-3-Hydroxydecanoyl-[acyl-carrier protein] → Water + trans-Dec-2-enoyl-[acyl-carrier protein]  (cytosol)

103. enoyl-[acyl-carrier-protein] reductase (NADH) (n-C10:0) (EAR100x), EC 1.3.1.9
   proton + Nicotinamide adenine dinucleotide - reduced + trans-Dec-2-enoyl-[acyl-carrier protein] → Decanoyl-ACP (n-C10:0ACP) + Nicotinamide adenine dinucleotide  (cytosol)
   Genes: SAZG_RS08435

104. 3-oxoacyl-[acyl-carrier-protein] synthase (n-C12:0) (3OAS120), EC 2.3.1.41
   Decanoyl-ACP (n-C10:0ACP) + proton + Malonyl-[acyl-carrier protein] → 3-Oxododecanoyl-[acyl-carrier protein] + acyl carrier protein + Carbon dioxide  (cytosol)
   Genes: SAZG_RS08300 and SAZG_RS08295

105. 3-oxoacyl-[acyl-carrier-protein] reductase (n-C12:0) (3OAR120), EC 1.1.1.100
   3-Oxododecanoyl-[acyl-carrier protein] + proton + Nicotinamide adenine dinucleotide phosphate - reduced ⇌ (R)-3-Hydroxydodecanoyl-[acyl-carrier protein] + Nicotinamide adenine dinucleotide phosphate  (cytosol)
   Genes: SAZG_RS09505

106. 3-hydroxyacyl-[acyl-carrier-protein] dehydratase (n-C12:0) (3HAD120), EC 4.2.1.59
   (R)-3-Hydroxydodecanoyl-[acyl-carrier protein] → Water + trans-Dodec-2-enoyl-[acyl-carrier protein]  (cytosol)

107. enoyl-[acyl-carrier-protein] reductase (NADH) (n-C12:0) (EAR120x), EC 1.3.1.9
   proton + Nicotinamide adenine dinucleotide - reduced + trans-Dodec-2-enoyl-[acyl-carrier protein] → Dodecanoyl-ACP (n-C12:0ACP) + Nicotinamide adenine dinucleotide  (cytosol)
   Genes: SAZG_RS08435

108. 3-oxoacyl-[acyl-carrier-protein] synthase (n-C14:0) (3OAS140), EC 2.3.1.41
   Dodecanoyl-ACP (n-C12:0ACP) + proton + Malonyl-[acyl-carrier protein] → 3-Oxotetradecanoyl-[acyl-carrier protein] + acyl carrier protein + Carbon dioxide  (cytosol)
   Genes: SAZG_RS08295 and SAZG_RS08300

109. 3-oxoacyl-[acyl-carrier-protein] reductase (n-C14:0) (3OAR140), EC 1.1.1.100
   3-Oxotetradecanoyl-[acyl-carrier protein] + proton + Nicotinamide adenine dinucleotide phosphate - reduced ⇌ (R)-3-Hydroxytetradecanoyl-[acyl-carrier protein] + Nicotinamide adenine dinucleotide phosphate  (cytosol)
   Genes: SAZG_RS09505

110. 3-hydroxyacyl-[acyl-carrier-protein] dehydratase (n-C14:0) (3HAD140), EC 4.2.1.59
   (R)-3-Hydroxytetradecanoyl-[acyl-carrier protein] → Water + trans-Tetradec-2-enoyl-[acyl-carrier protein]  (cytosol)

111. enoyl-[acyl-carrier-protein] reductase (NADH) (n-C14:0) (EAR140x), EC 1.3.1.9
   proton + Nicotinamide adenine dinucleotide - reduced + trans-Tetradec-2-enoyl-[acyl-carrier protein] → Myristoyl-ACP (n-C14:0ACP) + Nicotinamide adenine dinucleotide  (cytosol)
   Genes: SAZG_RS08435

112. 3-oxoacyl-[acyl-carrier-protein] synthase (n-C16:0) (3OAS160), EC 2.3.1.41
   proton + Malonyl-[acyl-carrier protein] + Myristoyl-ACP (n-C14:0ACP) → 3-Oxohexadecanoyl-[acyl-carrier protein] + acyl carrier protein + Carbon dioxide  (cytosol)
   Genes: SAZG_RS08300 and SAZG_RS08295

113. 3-oxoacyl-[acyl-carrier-protein] reductase (n-C16:0) (3OAR160), EC 1.1.1.100
   3-Oxohexadecanoyl-[acyl-carrier protein] + proton + Nicotinamide adenine dinucleotide phosphate - reduced ⇌ R-3-hydroxypalmitoyl-[acyl-carrier protein] + Nicotinamide adenine dinucleotide phosphate  (cytosol)
   Genes: SAZG_RS09505

114. 3-hydroxyacyl-[acyl-carrier-protein] dehydratase (n-C16:0) (3HAD160), EC 4.2.1.59
   R-3-hydroxypalmitoyl-[acyl-carrier protein] → Water + trans-Hexadec-2-enoyl-[acyl-carrier protein]  (cytosol)

115. enoyl-[acyl-carrier-protein] reductase (NADH) (n-C16:0) (EAR160x), EC 1.3.1.9
   proton + Nicotinamide adenine dinucleotide - reduced + trans-Hexadec-2-enoyl-[acyl-carrier protein] → Nicotinamide adenine dinucleotide + Palmitoyl-ACP (n-C16:0ACP)  (cytosol)
   Genes: SAZG_RS08435

116. 3-oxoacyl-[acyl-carrier-protein] synthase (n-C18:0) (3OAS180), EC 2.3.1.41
   proton + Malonyl-[acyl-carrier protein] + Palmitoyl-ACP (n-C16:0ACP) → 3-Oxooctadecanoyl-[acyl-carrier protein] + acyl carrier protein + Carbon dioxide  (cytosol)
   Genes: SAZG_RS08295 and SAZG_RS08300

117. 3-oxoacyl-[acyl-carrier-protein] reductase (n-C18:0) (3OAR180), EC 1.1.1.100
   3-Oxooctadecanoyl-[acyl-carrier protein] + proton + Nicotinamide adenine dinucleotide phosphate - reduced ⇌ (R)-3-Hydroxyoctadecanoyl-[acyl-carrier protein] + Nicotinamide adenine dinucleotide phosphate  (cytosol)
   Genes: SAZG_RS09505

118. 3-hydroxyacyl-[acyl-carrier-protein] dehydratase (n-C18:0) (3HAD180), EC 4.2.1.59
   (R)-3-Hydroxyoctadecanoyl-[acyl-carrier protein] → Water + trans-octadec-2-enoyl-[acyl-carrier protein]  (cytosol)

119. enoyl-[acyl-carrier-protein] reductase (NADH) (n-C18:0) (EAR180x), EC 1.3.1.9
   proton + Nicotinamide adenine dinucleotide - reduced + trans-octadec-2-enoyl-[acyl-carrier protein] → Nicotinamide adenine dinucleotide + Octadecanoyl-ACP (n-C18:0ACP)  (cytosol)
   Genes: SAZG_RS08435